469616.30 (emmamglass/Bacterial_Pathogens_GENRE_Database): Phenylalanine metabolism
Organism: Fusobacterium mortiferum ATCC 9817
9 reactions and 21 genes.
The model file names no subsystems; reactions are grouped by the subsystem or pathway that their identifiers have in BiGG, VMH, KEGG or MetaCyc, so a group may be only a fragment of its pathway.
Identifiers like fmo:C4N19_07620 are KEGG genes, often of other species, which seem to stand in for this genome's matching genes.

1. 3-Hydroxyadipyl-Coa Dehydrogenase (rxn37809_c), EC 1.1.1.157, 1.1.1.35
   (3S)-3-Hydroxyadipyl-CoA + NAD <=> NADH + 3-Oxoadipyl-CoA + H+  (cytosol)
   Genes: fmo:C4N19_07620

2. N-Benzoylglycine amidohydrolase (rxn01037_c), EC 3.5.1.32
   Hippurate + H2O <=> Benzoate + Glycine  (cytosol)
   Genes: alf:CFBP5473_01415 or pacr:FXN63_24685 or lap:ACP90_08685 or vej:VEJY3_17941 or lagg:B0E33_20760 or hht:F506_04650 or vpe:Varpa_5955 or ppul:RO07_24840

3. 2-phenylacetamide amidohydrolase (rxn32389_c), EC 3.5.1.4
   2-Phenylacetamide + H2O + H+ <=> PACT + NH3  (cytosol)
   Genes: fmo:C4N19_03795 or lagg:B0E33_10030 or mmw:Mmwyl1_0451

4. Phenylacetate-Coa Ligase (rxn30045_c), EC 6.2.1.30
   ATP + CoA + PACT => Phenylacetyl-CoA + PPi + AMP + 2 H+  (cytosol)
   Genes: dalk:DSCA_28400 or dba:Dbac_1405

5. Phenylalanine Transaminase (rxn38254_c), EC 2.6.1.1, 2.6.1.5, 2.6.1.57
   Phenylpyruvate + L-Glutamate <=> L-Phenylalanine + 2-Oxoglutarate  (cytosol)
   Genes: fmo:C4N19_08360 or mdv:C5Q96_00430 or fmo:C4N19_10140

6. Caffeoyl-CoA O-methyltransferase (rxn33688_c), EC 2.1.1.104
   Caffeoyl-CoA + S-Adenosyl-L-methionine <=> Feruloyl-CoA + S-Adenosyl-homocysteine + H+  (cytosol)
   Genes: fnu:FN0314

7. trans-Cinnamate,NADH:oxygen oxidoreductase (2,3-hydroxylating) (rxn04598_c), EC 1.14.12.19
   (E)-Cinnamate + NADH + O2 + H+ => cis-3-(3-Carboxyethenyl)-3,5-cyclohexadiene-1,2-diol + NAD  (cytosol)
   Genes: ssoa:SULA_2223 or aman:B6F84_05290

8. 3-phenylpropanoate,NADH:oxygen oxidoreductase (2,3-hydroxylating) (rxn04597_c), EC 1.14.12.19
   Phenylpropanoate + NADH + O2 + H+ => cis-3-(3-carboxyethyl)-3,5-cyclohexadiene-1,2-diol + NAD  (cytosol)
   Genes: ssoa:SULA_2223 or aman:B6F84_05290

9. Acetaldehyde Dehydrogenase (Acetylating) (rxn32711_c), EC 1.2.1.10
   NAD + CoA + Acetaldehyde <=> NADH + Acetyl-CoA + H+  (cytosol)
   Genes: fmo:C4N19_05355

Genes: fmo:C4N19_07620, alf:CFBP5473_01415, pacr:FXN63_24685, lap:ACP90_08685, vej:VEJY3_17941, lagg:B0E33_20760, hht:F506_04650, vpe:Varpa_5955, ppul:RO07_24840, fmo:C4N19_03795, lagg:B0E33_10030, mmw:Mmwyl1_0451, fmo:C4N19_08360, mdv:C5Q96_00430, fmo:C4N19_10140, fnu:FN0314, dalk:DSCA_28400, dba:Dbac_1405, ssoa:SULA_2223, aman:B6F84_05290, fmo:C4N19_05355